One subsystem of 486.36 (emmamglass/PATHGENN), a genome-scale metabolic model of Neisseria lactamica: 17 reactions and 12 genes.
The model file names no subsystems; reactions are grouped by the subsystem or pathway that their identifiers have in BiGG, VMH, KEGG or MetaCyc, so a group may be only a fragment of its pathway.
The model names genes by KEGG entries, such as nms:NMBM01240355_1751. These are probably homologs, not this organism's own genes.

1. Valine--Pyruvate Aminotransferase, EC 2.6.1.66
   Pyruvate + L-Valine <=> 3-Methyl-2-oxobutanoate + L-Alanine  (cytosol)
   Genes: nms:NMBM01240355_1751 or lhk:LHK_02491 or nla:NLA_7990

2. 2-Isopropylmalate Synthase, EC 2.3.3.13, 4.1.3.12
   H2O + Acetyl-CoA + 3-Methyl-2-oxobutanoate => 2-Isopropylmalate + CoA + H+  (cytosol)
   Genes: ncz:NCTC10294_00773

3. Isopropylmalate Isomerase, EC 4.2.1.33
   2-Isopropylmalate <=> 2-Isopropylmaleate + H2O  (cytosol)
   Genes: nla:NLA_10810 or nmp:NMBB_1367

4. Isopropylmalate Isomerase, EC 4.2.1.33
   3-Isopropylmalate <=> H2O + 2-Isopropylmaleate  (cytosol)
   Genes: nla:NLA_10810 or nmp:NMBB_1367

5. (2R,3S)-3-isopropylmalate:NAD+ oxidoreductase, EC 1.1.1.85
   3-Isopropylmalate + NAD <=> 2-isopropyl-3-oxosuccinate + NADH + H+  (cytosol)
   Genes: nla:NLA_10860

6. (S)-2-acetolactate pyruvate-lyase (carboxylating), EC 2.2.1.6, 4.1.3.18
   2 Pyruvate + H+ => CO2 + (2S)-2-hydroxy-2-methyl-3-oxobutanoate  (cytosol)
   Genes: nla:NLA_7070 or rub:GBA63_11955 or nla:NLA_7060

7. (R)-2,3-Dihydroxy-3-methylbutanoate:NADP+ oxidoreductase (isomerizing), EC 1.1.1.86
   NADPH + H+ + (2S)-2-hydroxy-2-methyl-3-oxobutanoate <=> NADP + (2R)-2,3-dihydroxy-3-methylbutanoate  (cytosol)
   Genes: nla:NLA_7090

8. (R)-2,3-Dihydroxy-3-methylbutanoate hydro-lyase, EC 4.2.1.9
   (2R)-2,3-dihydroxy-3-methylbutanoate => H2O + 3-Methyl-2-oxobutanoate  (cytosol)
   Genes: nla:NLA_9870

9. (S)-2-Acetolactate methylmutase, EC 1.1.1.86, 5.4.99.3
   (2S)-2-hydroxy-2-methyl-3-oxobutanoate <=> 2-Oxo-3-hydroxyisovalerate  (cytosol)
   Genes: nla:NLA_7090

10. (R)-2,3-Dihydroxy-3-methylbutanoate:NADP+ oxidoreductase, EC 1.1.1.86
   NADP + 2,3-Dihydroxy-isovalerate <=> NADPH + H+ + 2-Oxo-3-hydroxyisovalerate  (cytosol)
   Genes: nla:NLA_7090

11. Dihydroxy-Acid Dehydratase, EC 4.2.1.9
   2,3-Dihydroxy-3-methylvalerate => H2O + 3MOP  (cytosol)
   Genes: nla:NLA_9870

12. (R)-2-Methylmalate Hydro-Lyase, EC 4.2.1.35
   D-Citramalate <=> H2O + Citraconate  (cytosol)
   Genes: nla:NLA_10810 or nmp:NMBB_1367

13. 2-methylmaleate hydratase
   Citraconate + H2O <=> D-erythro-3-Methylmalate  (cytosol)
   Genes: nla:NLA_10810 or nmp:NMBB_1367

14. (2R,3S)-3-methylmalate:NAD+ oxidoreductase, EC 1.1.1.85
   D-erythro-3-Methylmalate + NAD => 2-Oxobutyrate + NADH + CO2  (cytosol)
   Genes: nla:NLA_10860

15. Acetolactate Synthase, EC 2.2.1.6
   Pyruvate + H+ + 2-Oxobutyrate <=> CO2 + 2-Aceto-2-hydroxybutanoate  (cytosol)
   Genes: nla:NLA_7070 or rub:GBA63_11955 or nla:NLA_7060

16. (S)-2-Aceto-2-hydroxybutanoate:NADP+ oxidoreductase (isomerizing), EC 1.1.1.86, 5.4.99.3
   2-Aceto-2-hydroxybutanoate <=> (R)-3-Hydroxy-3-methyl-2-oxopentanoate  (cytosol)
   Genes: nla:NLA_7090

17. (R)-2,3-Dihydroxy-3-methylpentanoate:NADP+ oxidoreductase, EC 1.1.1.86
   NADP + 2,3-Dihydroxy-3-methylvalerate <=> NADPH + H+ + (R)-3-Hydroxy-3-methyl-2-oxopentanoate  (cytosol)
   Genes: nla:NLA_7090

Genes: nms:NMBM01240355_1751, lhk:LHK_02491, nla:NLA_7990, nla:NLA_10860, nla:NLA_7070, rub:GBA63_11955, nla:NLA_7060, ncz:NCTC10294_00773, nla:NLA_9870, nla:NLA_10810, nmp:NMBB_1367, nla:NLA_7090

Subsystem: Valine, leucine and isoleucine biosynthesis